# Fructose and mannose metabolism - Acinetobacter sp. ASP199
KEGG pathway acaq00051
Organism: Acinetobacter sp. ASP199 (Prokaryotes > Bacteria > other Gammaproteobacteria > Acinetobacter)
The steps and any description are KEGG's general ones. This genome's genes are matched to them by orthology.
Only part of this genome's gene assignments is listed here.
Class: Metabolism > Carbohydrate metabolism

Reactions:
  D-Fructose 1,6-bisphosphate => D-Fructose 6-phosphate. D-Fructose 1,6-bisphosphate + H2O <=> D-Fructose 6-phosphate + Orthophosphate (R00762, EC 3.1.3.11). Catalysed by fructose-1,6-bisphosphatase I: IHE35_09960.
